A KEGG organism pathway
Organism: Coxiella endosymbiont of Amblyomma americanum (Prokaryotes > Bacteria > other Gammaproteobacteria > Coxiella)
Genes are placed on KEGG's reference pathway by orthology. The organism may not use every step.

[Reaction sequence 1]
1) Octanoyl-[acp] => [Lipoyl-carrier protein E2]-N6-octanoyl-L-lysine. Octanoyl-[acp] + Lipoyl-carrier protein E2 <=> [Lipoyl-carrier protein E2]-N6-octanoyl-L-lysine + Acyl-carrier protein (R12427, EC 2.3.1.181). Catalysed by lipoyl(octanoyl) transferase: lipB (Z664_02135).
2) [Lipoyl-carrier protein E2]-N6-octanoyl-L-lysine => Enzyme N6-(dihydrolipoyl)lysine. [Lipoyl-carrier protein E2]-N6-octanoyl-L-lysine + [Fe-S] cluster scaffold protein carrying a [4Fe-4S]2+ cluster + 2 S-Adenosyl-L-methionine + 2 Reduced [2Fe-2S] ferredoxin + 8 H+ <=> Enzyme N6-(dihydrolipoyl)lysine + [Fe-S] cluster scaffold protein + 2 Hydrogen sulfide + 4 Fe2+ + 2 L-Methionine + 2 5'-Deoxyadenosine + 2 Oxidized [2Fe-2S] ferredoxin (R12423, EC 2.8.1.8). Catalysed by lipoyl synthase: lipA (Z664_02130).
3) From the substrate of step 1: Octanoyl-[acp] => [Glycine cleavage system H]-N6-octanoyl-L-lysine. Octanoyl-[acp] + Glycine cleavage system H <=> [Glycine cleavage system H]-N6-octanoyl-L-lysine + Acyl-carrier protein (R12428, EC 2.3.1.181). Catalysed by lipoyl(octanoyl) transferase: lipB.
4) [Glycine cleavage system H]-N6-octanoyl-L-lysine => Dihydrolipoylprotein. [Glycine cleavage system H]-N6-octanoyl-L-lysine + [Fe-S] cluster scaffold protein carrying a [4Fe-4S]2+ cluster + 2 S-Adenosyl-L-methionine + 2 Reduced [2Fe-2S] ferredoxin + 8 H+ <=> Dihydrolipoylprotein + [Fe-S] cluster scaffold protein + 2 Hydrogen sulfide + 4 Fe2+ + 2 L-Methionine + 2 5'-Deoxyadenosine + 2 Oxidized [2Fe-2S] ferredoxin (R12424, EC 2.8.1.8). Catalysed by lipoyl synthase: lipA.

[Further reactions]
- Pyruvate + Thiamin diphosphate => 2-(alpha-Hydroxyethyl)thiamine diphosphate. Pyruvate + Thiamin diphosphate <=> 2-(alpha-Hydroxyethyl)thiamine diphosphate + CO2 (R00014, EC 1.2.4.1). Catalysed by pyruvate dehydrogenase E1 component: aceE (Z664_02030).
- 2-(alpha-Hydroxyethyl)thiamine diphosphate + Enzyme N6-(lipoyl)lysine <=> [Dihydrolipoyllysine-residue acetyltransferase] S-acetyldihydrolipoyllysine + Thiamin diphosphate (R03270, EC 1.2.4.1). Catalysed by pyruvate dehydrogenase E1 component: aceE.
- [Dihydrolipoyllysine-residue acetyltransferase] S-acetyldihydrolipoyllysine => Acetyl-CoA + Enzyme N6-(dihydrolipoyl)lysine. Acetyl-CoA + Enzyme N6-(dihydrolipoyl)lysine <=> CoA + [Dihydrolipoyllysine-residue acetyltransferase] S-acetyldihydrolipoyllysine (R02569, EC 2.3.1.12). Catalysed by pyruvate dehydrogenase E2 component (dihydrolipoyllysine-residue acetyltransferase): Z664_02035.
- Links Enzyme N6-(dihydrolipoyl)lysine + 2-Methylpropanoyl-CoA and [Dihydrolipoyllysine-residue (2-methylpropanoyl)transferase] S-(2-methylpropanoyl)dihydrolipoyllysine. 2-Methylpropanoyl-CoA + Enzyme N6-(dihydrolipoyl)lysine <=> CoA + [Dihydrolipoyllysine-residue (2-methylpropanoyl)transferase] S-(2-methylpropanoyl)dihydrolipoyllysine (R02662, EC 2.3.1.168). Catalysed by 2-oxoisovalerate dehydrogenase E2 component (dihydrolipoyl transacylase): Z664_00955.
- Links Enzyme N6-(dihydrolipoyl)lysine + (S)-2-Methylbutanoyl-CoA and [Dihydrolipoyllysine-residue (2-methylpropanoyl)transferase] S-(2-methylbutanoyl)dihydrolipoyllysine. (S)-2-Methylbutanoyl-CoA + Enzyme N6-(dihydrolipoyl)lysine <=> CoA + [Dihydrolipoyllysine-residue (2-methylpropanoyl)transferase] S-(2-methylbutanoyl)dihydrolipoyllysine (R03174, EC 2.3.1.168). Catalysed by 2-oxoisovalerate dehydrogenase E2 component (dihydrolipoyl transacylase): Z664_00955.
- Links Enzyme N6-(dihydrolipoyl)lysine + 3-Methylbutanoyl-CoA and [Dihydrolipoyllysine-residue (2-methylpropanoyl)transferase] S-(3-methylbutanoyl)dihydrolipoyllysine. 3-Methylbutanoyl-CoA + Enzyme N6-(dihydrolipoyl)lysine <=> CoA + [Dihydrolipoyllysine-residue (2-methylpropanoyl)transferase] S-(3-methylbutanoyl)dihydrolipoyllysine (R04097, EC 2.3.1.168). Catalysed by 2-oxoisovalerate dehydrogenase E2 component (dihydrolipoyl transacylase): Z664_00955.
- 2-Oxoglutarate + Thiamin diphosphate => 3-Carboxy-1-hydroxypropyl-ThPP. 2-Oxoglutarate + Thiamin diphosphate <=> 3-Carboxy-1-hydroxypropyl-ThPP + CO2 (R00621, EC 1.2.4.2). Catalysed by 2-oxoglutarate dehydrogenase E1 component: sucA (Z664_00835).
- 3-Carboxy-1-hydroxypropyl-ThPP + Enzyme N6-(lipoyl)lysine <=> [Dihydrolipoyllysine-residue succinyltransferase] S-succinyldihydrolipoyllysine + Thiamin diphosphate (R03316, EC 1.2.4.2). Catalysed by 2-oxoglutarate dehydrogenase E1 component: sucA.
- Links Thiamin diphosphate + 3-Methyl-2-oxobutanoic acid and 2-Methyl-1-hydroxypropyl-ThPP. 3-Methyl-2-oxobutanoic acid + Thiamin diphosphate <=> 2-Methyl-1-hydroxypropyl-ThPP + CO2 (R07599, EC 1.2.4.4). Catalysed by 2-oxoisovalerate dehydrogenase E1 component subunit alpha: Z664_00965; 2-oxoisovalerate dehydrogenase E1 component subunit beta: Z664_00960.
- Links 2-Methyl-1-hydroxypropyl-ThPP + Enzyme N6-(lipoyl)lysine and Thiamin diphosphate + [Dihydrolipoyllysine-residue (2-methylpropanoyl)transferase] S-(2-methylpropanoyl)dihydrolipoyllysine. 2-Methyl-1-hydroxypropyl-ThPP + Enzyme N6-(lipoyl)lysine <=> [Dihydrolipoyllysine-residue (2-methylpropanoyl)transferase] S-(2-methylpropanoyl)dihydrolipoyllysine + Thiamin diphosphate (R07600, EC 1.2.4.4). Catalysed by 2-oxoisovalerate dehydrogenase E1 component subunit alpha: Z664_00965; 2-oxoisovalerate dehydrogenase E1 component subunit beta: Z664_00960.
- Links Thiamin diphosphate + 4-Methyl-2-oxopentanoate and 3-Methyl-1-hydroxybutyl-ThPP. 4-Methyl-2-oxopentanoate + Thiamin diphosphate <=> 3-Methyl-1-hydroxybutyl-ThPP + CO2 (R07601, EC 1.2.4.4). Catalysed by 2-oxoisovalerate dehydrogenase E1 component subunit alpha: Z664_00965; 2-oxoisovalerate dehydrogenase E1 component subunit beta: Z664_00960.
- Links 3-Methyl-1-hydroxybutyl-ThPP + Enzyme N6-(lipoyl)lysine and Thiamin diphosphate + [Dihydrolipoyllysine-residue (2-methylpropanoyl)transferase] S-(3-methylbutanoyl)dihydrolipoyllysine. 3-Methyl-1-hydroxybutyl-ThPP + Enzyme N6-(lipoyl)lysine <=> [Dihydrolipoyllysine-residue (2-methylpropanoyl)transferase] S-(3-methylbutanoyl)dihydrolipoyllysine + Thiamin diphosphate (R07602, EC 1.2.4.4). Catalysed by 2-oxoisovalerate dehydrogenase E1 component subunit alpha: Z664_00965; 2-oxoisovalerate dehydrogenase E1 component subunit beta: Z664_00960.
- Links Thiamin diphosphate + (S)-3-Methyl-2-oxopentanoic acid and 2-Methyl-1-hydroxybutyl-ThPP. (S)-3-Methyl-2-oxopentanoic acid + Thiamin diphosphate <=> 2-Methyl-1-hydroxybutyl-ThPP + CO2 (R07603, EC 1.2.4.4). Catalysed by 2-oxoisovalerate dehydrogenase E1 component subunit alpha: Z664_00965; 2-oxoisovalerate dehydrogenase E1 component subunit beta: Z664_00960.
- Links 2-Methyl-1-hydroxybutyl-ThPP + Enzyme N6-(lipoyl)lysine and Thiamin diphosphate + [Dihydrolipoyllysine-residue (2-methylpropanoyl)transferase] S-(2-methylbutanoyl)dihydrolipoyllysine. 2-Methyl-1-hydroxybutyl-ThPP + Enzyme N6-(lipoyl)lysine <=> [Dihydrolipoyllysine-residue (2-methylpropanoyl)transferase] S-(2-methylbutanoyl)dihydrolipoyllysine + Thiamin diphosphate (R07604, EC 1.2.4.4). Catalysed by 2-oxoisovalerate dehydrogenase E1 component subunit alpha: Z664_00965; 2-oxoisovalerate dehydrogenase E1 component subunit beta: Z664_00960.
- [Dihydrolipoyllysine-residue succinyltransferase] S-glutaryldihydrolipoyllysine => Enzyme N6-(dihydrolipoyl)lysine + Glutaryl-CoA. Glutaryl-CoA + Enzyme N6-(dihydrolipoyl)lysine <=> CoA + [Dihydrolipoyllysine-residue succinyltransferase] S-glutaryldihydrolipoyllysine (R02571, EC 2.3.1.61). Catalysed by 2-oxoglutarate dehydrogenase E2 component (dihydrolipoamide succinyltransferase): Z664_00840.
- [Dihydrolipoyllysine-residue succinyltransferase] S-succinyldihydrolipoyllysine => Succinyl-CoA + Enzyme N6-(dihydrolipoyl)lysine. Succinyl-CoA + Enzyme N6-(dihydrolipoyl)lysine <=> CoA + [Dihydrolipoyllysine-residue succinyltransferase] S-succinyldihydrolipoyllysine (R02570, EC 2.3.1.61). Catalysed by 2-oxoglutarate dehydrogenase E2 component (dihydrolipoamide succinyltransferase): Z664_00840.

Name of this pathway: Lipoic acid metabolism - Coxiella endosymbiont of Amblyomma americanum
KEGG pathway cea00785
Class: Metabolism > Metabolism of cofactors and vitamins

[Modules complete in this genome]
- Lipoic acid biosynthesis, plants and bacteria, octanoyl-ACP => dihydrolipoyl-E2/H (M00881)
